A KEGG organism pathway
Organism: Serratia sp. FGI94 (Prokaryotes > Bacteria > Enterobacteria > Serratia)
Derived from the reference map by orthology, which does not show that the pathway is active here.

[Reaction sequence 1]
(1) Pyruvate + Thiamin diphosphate => 2-(alpha-Hydroxyethyl)thiamine diphosphate. Pyruvate + Thiamin diphosphate <=> 2-(alpha-Hydroxyethyl)thiamine diphosphate + CO2 (R00014, EC 1.2.4.1). Catalysed by pyruvate dehydrogenase E1 component: D781_3748.
(2) 2-(alpha-Hydroxyethyl)thiamine diphosphate + Enzyme N6-(lipoyl)lysine <=> [Dihydrolipoyllysine-residue acetyltransferase] S-acetyldihydrolipoyllysine + Thiamin diphosphate (R03270, EC 1.2.4.1). Catalysed by pyruvate dehydrogenase E1 component: D781_3748.
(3) [Dihydrolipoyllysine-residue acetyltransferase] S-acetyldihydrolipoyllysine <=> Acetyl-CoA + Enzyme N6-(dihydrolipoyl)lysine. Acetyl-CoA + Enzyme N6-(dihydrolipoyl)lysine <=> CoA + [Dihydrolipoyllysine-residue acetyltransferase] S-acetyldihydrolipoyllysine (R02569, EC 2.3.1.12). Catalysed by pyruvate dehydrogenase E2 component (dihydrolipoyllysine-residue acetyltransferase): D781_3747.
- Alternative to steps 1-3: Pyruvate => Acetyl-CoA. Pyruvate + CoA + NAD+ <=> Acetyl-CoA + CO2 + NADH + H+ (R00209, EC 1.2.1.104). Catalysed by pyruvate dehydrogenase E1 component: D781_3748; dihydrolipoyl dehydrogenase: D781_3746; pyruvate dehydrogenase E2 component (dihydrolipoyllysine-residue acetyltransferase): D781_3747. Alternatively: 2 Reduced ferredoxin + Acetyl-CoA + CO2 + 2 H+ <=> 2 Oxidized ferredoxin + Pyruvate + CoA (R01196, EC 1.2.7.1). Catalysed by pyruvate-ferredoxin/flavodoxin oxidoreductase: D781_2145. Alternatively: Pyruvate + CoA + Oxidized flavodoxin <=> Acetyl-CoA + CO2 + Reduced flavodoxin (R10866, EC 1.2.8.1). Catalysed by pyruvate-ferredoxin/flavodoxin oxidoreductase: D781_2145.
(4) Enzyme N6-(dihydrolipoyl)lysine <=> Enzyme N6-(lipoyl)lysine. Enzyme N6-(dihydrolipoyl)lysine + NAD+ <=> Enzyme N6-(lipoyl)lysine + NADH + H+ (R07618, EC 1.8.1.4). Catalysed by dihydrolipoyl dehydrogenase: D781_3746.

[Reaction sequence 2]
(1) Acetyl-CoA <=> Acetyl phosphate. Acetyl-CoA + Orthophosphate <=> CoA + Acetyl phosphate (R00230, EC 2.3.1.8). Catalysed by phosphate acetyltransferase: D781_3107; putative phosphotransacetylase: D781_0474.
(2) Acetyl phosphate <=> Acetate. ATP + Acetate <=> ADP + Acetyl phosphate (R00315, EC 2.7.2.1). Catalysed by acetate kinase: D781_3106.

[Reaction sequence 3]
(1) Phosphoenolpyruvate + CO2 => Oxaloacetate. Orthophosphate + Oxaloacetate <=> H2O + Phosphoenolpyruvate + CO2 (R00345, EC 4.1.1.31). Catalysed by phosphoenolpyruvate carboxylase: D781_4448.
(2) Oxaloacetate <=> (S)-Malate. (S)-Malate + NAD+ <=> Oxaloacetate + NADH + H+ (R00342, EC 1.1.1.37). Catalysed by malate dehydrogenase: D781_0371.

[Further reactions]
- (S)-Malate <=> Pyruvate + CO2. (S)-Malate + NADP+ <=> Pyruvate + CO2 + NADPH + H+ (R00216, EC 1.1.1.40). Catalysed by malate dehydrogenase (oxaloacetate-decarboxylating)(NADP+): D781_3250.
- Pyruvate <=> Phosphoenolpyruvate. ATP + Pyruvate + H2O <=> AMP + Phosphoenolpyruvate + Orthophosphate (R00199, EC 2.7.9.2). Catalysed by pyruvate, water dikinase: D781_2021.
- Phosphoenolpyruvate => Pyruvate. ATP + Pyruvate <=> ADP + Phosphoenolpyruvate (R00200, EC 2.7.1.40). Catalysed by pyruvate kinase: D781_2037, D781_2513.
- Acetyl phosphate => Acetate. Acetyl phosphate + H2O <=> Acetate + Orthophosphate (R00317, EC 3.6.1.7). Catalysed by acylphosphatase: D781_1671.
- Acetyl-CoA + Formate <=> Pyruvate. Acetyl-CoA + Formate <=> CoA + Pyruvate (R00212, EC 2.3.1.54). Catalysed by formate C-acetyltransferase: D781_1607.
- Acetate <=> Acetyl adenylate. ATP + Acetate <=> Diphosphate + Acetyl adenylate (R00316, EC 6.2.1.1). Catalysed by acetyl-CoA synthetase: D781_0280.
- Acetyl adenylate <=> Acetyl-CoA. Acetyl adenylate + CoA <=> AMP + Acetyl-CoA (R00236, EC 6.2.1.1). Catalysed by acetyl-CoA synthetase: D781_0280.
- Acetyl-CoA => (S)-Malate. (S)-Malate + CoA <=> Acetyl-CoA + H2O + Glyoxylate (R00472, EC 2.3.3.9). Catalysed by malate synthase: D781_4220.
- (S)-Malate <=> Pyruvate. (S)-Malate + NAD+ <=> Pyruvate + CO2 + NADH + H+ (R00214, EC 1.1.1.38). Catalysed by malate dehydrogenase (oxaloacetate-decarboxylating): D781_1475.
- Pyruvate => Acetate. Pyruvate + Ubiquinone + H2O <=> Acetate + Ubiquinol + CO2 (R03145, EC 1.2.5.1). Catalysed by pyruvate dehydrogenase (quinone): D781_1581.
- Acetyl-CoA => Malonyl-CoA. ATP + Acetyl-CoA + HCO3- <=> ADP + Orthophosphate + Malonyl-CoA (R00742, EC 6.4.1.2). Catalysed by acetyl-CoA carboxylase, biotin carboxylase subunit: D781_4150; acetyl-CoA carboxylase carboxyl transferase subunit alpha: D781_3512; acetyl-CoA carboxylase carboxyl transferase subunit beta: D781_3129; acetyl-CoA carboxylase biotin carboxyl carrier protein: D781_4149.
- Acetyl-CoA => alpha-Isopropylmalate. alpha-Isopropylmalate + CoA <=> Acetyl-CoA + 3-Methyl-2-oxobutanoic acid + H2O (R01213, EC 2.3.3.13). Catalysed by 2-isopropylmalate synthase: D781_0699, D781_2431.
- Pyruvate <=> (R)-Lactate. (R)-Lactate + Quinone <=> Pyruvate + Hydroquinone (R11591, EC 1.1.5.12). Catalysed by D-lactate dehydrogenase (quinone): D781_1279.
- (R)-Lactate <=> Pyruvate. (R)-Lactate + NAD+ <=> Pyruvate + NADH + H+ (R00704, EC 1.1.1.28). Catalysed by D-lactate dehydrogenase (quinone): D781_1279; D-lactate dehydrogenase: D781_2149.
- Oxaloacetate <=> Phosphoenolpyruvate. ATP + Oxaloacetate <=> ADP + Phosphoenolpyruvate + CO2 (R00341, EC 4.1.1.49). Catalysed by phosphoenolpyruvate carboxykinase (ATP): D781_1925, D781_4337.
- Phosphoenolpyruvate => Pyruvate. Nucleoside triphosphate + Pyruvate <=> NDP + Phosphoenolpyruvate (R02320, EC 2.7.1.40). Catalysed by pyruvate kinase: D781_2037, D781_2513.
- (S)-Malate <=> Fumarate. (S)-Malate <=> Fumarate + H2O (R01082, EC 4.2.1.2). Catalysed by fumarate hydratase, class I: D781_3759; fumarate hydratase, class II: D781_2370.
- Fumarate => Succinate. Quinone + Succinate <=> Hydroquinone + Fumarate (R02164, EC 1.3.5.1). Catalysed by succinate dehydrogenase flavoprotein subunit: D781_0319; succinate dehydrogenase iron-sulfur subunit: D781_0318; succinate dehydrogenase subunit C: D781_0317; succinate dehydrogenase subunit D: D781_0316.
- (S)-Malate <=> Oxaloacetate. (S)-Malate + FAD <=> Oxaloacetate + FADH2 (R01257, EC 1.1.5.4). Catalysed by malate dehydrogenase (quinone): D781_1444.
- (S)-Lactate => Pyruvate. (S)-Lactate + 2 Ferricytochrome c <=> Pyruvate + 2 Ferrocytochrome c + 2 H+ (R00196, EC 1.1.2.3). Catalysed by L-lactate dehydrogenase (cytochrome): D781_3619.
- Ethanol <=> Acetaldehyde. Ethanol + NADP+ <=> Acetaldehyde + NADPH + H+ (R00746, EC 1.1.1.2). Catalysed by alcohol dehydrogenase (NADP+): D781_2288, D781_4171.
- Acetaldehyde <=> Acetyl-CoA. Acetaldehyde + CoA + NAD+ <=> Acetyl-CoA + NADH + H+ (R00228, EC 1.2.1.10). Catalysed by acetaldehyde dehydrogenase (acetylating): D781_0480; acetaldehyde dehydrogenase / alcohol dehydrogenase: D781_2447.
- Acetaldehyde <=> Acetate. Acetaldehyde + NADP+ + H2O <=> Acetate + NADPH + H+ (R00711, EC 1.2.1.-). Catalysed by aldehyde dehydrogenase: D781_1790.
- Ethanol <=> Acetaldehyde. Ethanol + NAD+ <=> Acetaldehyde + NADH + H+ (R00754, EC 1.1.1.1). Catalysed by S-(hydroxymethyl)glutathione dehydrogenase / alcohol dehydrogenase: D781_1465; acetaldehyde dehydrogenase / alcohol dehydrogenase: D781_2447; alcohol dehydrogenase, propanol-preferring: D781_4205; alcohol dehydrogenase: D781_3394.
- (R)-S-Lactoylglutathione => (R)-Lactate. (R)-S-Lactoylglutathione + H2O <=> Glutathione + (R)-Lactate (R01736, EC 3.1.2.6). Catalysed by hydroxyacylglutathione hydrolase: D781_0874, D781_1634.
- (R)-Lactaldehyde <=> Methylglyoxal. (R)-Lactaldehyde + NAD+ <=> Methylglyoxal + NADH + H+ (R02527, EC 1.1.1.79). Catalysed by glyoxylate/hydroxypyruvate reductase: D781_2547.
- Methylglyoxal => (R)-Lactate. (R)-Lactate <=> Methylglyoxal + H2O (R09796, EC 4.2.1.130). Catalysed by D-lactate dehydratase / protein deglycase: D781_2748.
- (R)-S-Lactoylglutathione <=> Methylglyoxal. (R)-S-Lactoylglutathione <=> Glutathione + Methylglyoxal (R02530, EC 4.4.1.5). Catalysed by lactoylglutathione lyase: D781_2064, D781_2107.
- Ethanol => Acetaldehyde. Ethanol + Ubiquinone <=> Acetaldehyde + Ubiquinol (R09479, EC 1.1.5.5). Catalysed by alcohol dehydrogenase (quinone), cytochrome c subunit: D781_1965, D781_2566.

[Other genes on the map]
- D781_0014: lactate dehydrogenase-like oxidoreductase [K00090; EC 1.1.1.79, 1.1.1.81, 1.1.1.215]

[Compounds on the reference map, across all species]
Pyruvate; Acetyl-CoA; Acetate; Oxaloacetate; Succinate; Formate; Thiamin diphosphate; Phosphoenolpyruvate; Malonyl-CoA; Acetaldehyde; Fumarate; (S)-Malate; (S)-Lactate; Acetyl phosphate; (R)-Lactate; Acetoacetyl-CoA; (S)-Lactaldehyde; Ethanol; Methylglyoxal; (R)-Lactaldehyde; (R)-2-Hydroxybutane-1,2,4-tricarboxylate; (R)-2-Ethylmalate; alpha-Isopropylmalate; Acetylenedicarboxylate; (R)-S-Lactoylglutathione; 2-Hydroxyethylenedicarboxylate; 2-(alpha-Hydroxyethyl)thiamine diphosphate; Acetyl adenylate; 2-Propylmalate; Enzyme N6-(lipoyl)lysine; Enzyme N6-(dihydrolipoyl)lysine; [Dihydrolipoyllysine-residue acetyltransferase] S-acetyldihydrolipoyllysine

This pathway is Pyruvate metabolism - Serratia sp. FGI94.
KEGG pathway smaf00620
Class: Metabolism > Carbohydrate metabolism

[Modules complete in this genome]
- Phosphate acetyltransferase-acetate kinase pathway, acetyl-CoA => acetate (M00579)
- CAM (Crassulacean acid metabolism), dark (M00168)
- Pyruvate oxidation, pyruvate => acetyl-CoA (M00307)

[Related pathways]
- Glycolysis / Gluconeogenesis; Citrate cycle (TCA cycle); Fatty acid biosynthesis; Alanine, aspartate and glutamate metabolism; Glycine, serine and threonine metabolism; Valine, leucine and isoleucine biosynthesis; Lysine biosynthesis; Glyoxylate and dicarboxylate metabolism; Propanoate metabolism; Butanoate metabolism; Nicotinate and nicotinamide metabolism
